Glycine, serine, alanine, and threonine metabolism in an organism or community that the file does not name
Subsystem of panLactobacillus_jensenii (korem-lab/pymgpipe), a genome-scale metabolic model of an organism or community that the file does not name. It holds 5 reactions.

1. aspartate-semialdehyde dehydrogenase (ASAD), EC 1.2.1.11
   L-Aspartate 4-semialdehyde + NADP+ + phosphate <=> 4-Phospho-L-aspartate + H+ + NADPH  (cytosol)

2. aspartate kinase (ASPK), EC 2.7.2.4
   L-aspartate + ATP <=> 4-Phospho-L-aspartate + ADP  (cytosol)

3. choline dehydrogenase (CHOLD), EC 1.1.1, 1.1.1.1
   Choline + NAD+ => betaine aldehyde + H+ + NADH  (cytosol)

4. Glycine Hydroxymethyltransferase, Reversible (GHMT2r), EC 2.1.2.1
   L-serine + 5,6,7,8-Tetrahydrofolate <=> Glycine + H2O + 5,10-Methylenetetrahydrofolate  (cytosol)

5. 3-Phospho-D-glycerateNAD+ 2-oxidoreductase (PGCDr)
   3-Phospho-D-glycerate + NAD+ <=> 3-phosphonatooxypyruvate(3-) + H+ + NADH  (cytosol)